One subsystem of AGORA2 Escherichia coli KTE67, a genome-scale metabolic model of Escherichia coli KTE67, version 2.01: 15 reactions and 23 genes.

reaction | equation | compartment | EC | gene rule | PMID
4-amino-5-hydroxymethyl-2-methylpyrimidine synthetase | 5-amino-1-(5-phospho-D-ribosyl)imidazole + Water → 4-Amino-5-hydroxymethyl-2-methylpyrimidine + glycolaldehyde + 0.5 O2 + hydrogenphosphate | cytosol | - | A1U7_RS20545 | -
hydroxymethylpyrimidine kinase (ATP) | 4-Amino-5-hydroxymethyl-2-methylpyrimidine + ATP → 4-Amino-2-methyl-5-phosphomethylpyrimidine + ADP + proton | cytosol | 2.7.1.49 | A1U7_RS08195 | -
phosphomethylpyrimidine kinase | 4-Amino-2-methyl-5-phosphomethylpyrimidine + ATP → 2-Methyl-4-amino-5-hydroxymethylpyrimidine diphosphate + ADP | cytosol | 2.7.4.7 | 1182674.3.3074_18.peg | -
thiamine-phosphate diphosphorylase | 2-Methyl-4-amino-5-hydroxymethylpyrimidine diphosphate + 4-Methyl-5-(2-phosphoethyl)-thiazole + proton → Diphosphate + Thiamin monophosphate | cytosol | 2.5.1.3 | A1U7_RS20550 | -
Thiamin Phosphatase | Water + Thiamin monophosphate → hydrogenphosphate + Thiamin | cytosol | 3.1.3.1, 3.1.3.100, 3.1.3.2 | WP_001298457.1 | -
thiamine kinase | ATP + Thiamin → ADP + proton + Thiamin monophosphate | cytosol | 2.7.1.89 | WP_001116601.1 or A1U7_RS13210 | -
thiamine-phosphate kinase | ATP + Thiamin monophosphate → ADP + Thiamine diphosphate | cytosol | 2.7.4.16 | A1U7_RS16425 or WP_000742109.1 | -
Thiamine-phosphate diphosphorylase | 2-Methyl-4-amino-5-hydroxymethylpyrimidine diphosphate + 4-Methyl-5-[2-(phosphonooxy)ethyl]-1,3-thiazole-2-carboxylate + 2 proton ⇌ Carbon dioxide + Diphosphate + Thiamin monophosphate | cytosol | - | 1182674.3.425_5.peg | -
thiaminase | Water + Thiamin → 4-Amino-5-hydroxymethyl-2-methylpyrimidine + 4-Methyl-5-(2-hydroxyethyl)-thiazole + proton | cytosol | 3.5.99.2 | WP_000766877.1 or A1U7_RS15400 or WP_001237080.1 | -
hydroxyethylthiazole kinase | 4-Methyl-5-(2-hydroxyethyl)-thiazole + ATP → 4-Methyl-5-(2-phosphoethyl)-thiazole + ADP + proton | cytosol | 2.7.1.50 | A1U7_RS08190 or WP_001195613.1 | -
4-amino-2-methyl-5-phosphomethylpyrimidine synthetase | 5-amino-1-(5-phospho-D-ribosyl)imidazole + Water + Nicotinamide adenine dinucleotide → 4-Amino-2-methyl-5-phosphomethylpyrimidine + 2 Formate + 3 proton + Nicotinamide adenine dinucleotide - reduced | cytosol | - | - | -
4-amino-2-methyl-5-phosphomethylpyrimidine synthetase | 5-amino-1-(5-phospho-D-ribosyl)imidazole + S-Adenosyl-L-methionine → 4-Amino-2-methyl-5-phosphomethylpyrimidine + carbon monoxide + 5-Deoxyadenosine + Formate + 2 proton + L-methionine | cytosol | - | 1182674.3.426_16.peg | -
tRNA uracil 4-sulfurtransferase | Adenylyl-[ThiS protein] + S-sulfanylcysteine-[IscS protein] + Nicotinamide adenine dinucleotide phosphate - reduced ⇌ AMP + HS-[IscS protein] + Nicotinamide adenine dinucleotide phosphate + Thiocarboxy-[ThiS protein] | cytosol | - | 1182674.3.1326_15.peg | -
Thiazole synthase | 1-deoxy-D-xylulose 5-phosphate + Iminoglycine + Thiocarboxy-[ThiS protein] ⇌ 2-[(2R,5Z)-2-Carboxy-4-methylthiazol-5(2H)-ylidene]ethyl phosphate + 2 Water + proton + [ThiS protein] | cytosol | - | 1182674.3.422.peg | -
thiazole phosphate synthesis | ATP + L-cysteine + 1-deoxy-D-xylulose 5-phosphate + L-tyrosine → 4-Hydroxy-benzyl alcohol + 4-Methyl-5-(2-phosphoethyl)-thiazole + L-alanine + AMP + Carbon dioxide + Water + proton + Diphosphate | cytosol | - | unknown gene and A1U7_RS20555 and unknown gene and WP_000144571.1 and (A1U7_RS20560 or WP_001166248.1) and A1U7_RS20565 | -

Subsystem: Thiamine metabolism